A KEGG organism pathway
Organism: Mycobacterium leprae Br4923 (Prokaryotes > Bacteria > Actinomycetota > Mycobacterium)
Projected from a reference pathway through KEGG orthologs, so not all of it need apply to this organism.
Only part of this genome's gene assignments is listed here.

## Genes
* rpoA (MLBr01957): DNA-directed RNA polymerase subunit alpha [K03040; EC 2.7.7.6]
* rpoB (MLBr01891): DNA-directed RNA polymerase subunit beta [K03043; EC 2.7.7.6]
* rpoC (MLBr01890): DNA-directed RNA polymerase subunit beta' [K03046; EC 2.7.7.6]
* MLBr00542: DNA-directed RNA polymerase subunit omega [K03060; EC 2.7.7.6]

The pathway described above: RNA polymerase - Mycobacterium leprae Br4923
KEGG pathway mlb03020
Class: Genetic Information Processing > Transcription
